SRR9206445.asm1 (Gibbons-Lab/2021_microbiome_course_data): Cofactor and Prosthetic Group Biosynthesis
Organism: an organism or community that the file does not name
125 reactions and 106 genes.
The model file names no subsystems; reactions are grouped by the subsystem or pathway that their identifiers have in BiGG, VMH, KEGG or MetaCyc, so a group may be only a fragment of its pathway.

1. 4-amino-4-deoxychorismate synthase (ADCS), EC 2.6.1.85
   Chorismate + L-Glutamine → 4-amino-4-deoxychorismate + L-Glutamate  (cytosol)
   Genes: k141_17_10 or k141_57_28 or k141_57_29 or (k141_17_10 and k141_57_28) or (k141_57_28 and k141_57_29) or (k141_57_28 and k141_62_20)

2. 4-aminobenzoate synthase (ADCL), EC 4.1.3.38
   4-amino-4-deoxychorismate → 4-Aminobenzoate + H+ + Pyruvate  (cytosol)
   Genes: k141_17_10 or k141_57_28 or k141_62_20 or k141_80_33

3. Dihydropteroate synthase (DHPS2), EC 2.5.1.15
   4-Aminobenzoate + 6-hydroxymethyl-dihydropterin pyrophosphate → Dihydropteroate + Diphosphate  (cytosol)
   Genes: k141_103_55

4. Dihydrofolate synthase (DHFS), EC 6.3.2.12, 6.3.2.17
   ATP + Dihydropteroate + L-Glutamate → ADP + 7,8-Dihydrofolate + H+ + Phosphate  (cytosol)
   Genes: k141_71_7

5. Dihydrofolate reductase (DHFR), EC 1.5.1.3
   7,8-Dihydrofolate + H+ + Nicotinamide adenine dinucleotide phosphate - reduced ⇌ Nicotinamide adenine dinucleotide phosphate + 5,6,7,8-Tetrahydrofolate  (cytosol)
   Genes: k141_47_24 or k141_83_57 or k141_83_58

6. 1-deoxy-D-xylulose 5-phosphate synthase (DXPS), EC 2.2.1.7
   Glyceraldehyde 3-phosphate + H+ + Pyruvate → CO2 + 1-deoxy-D-xylulose 5-phosphate  (cytosol)
   Genes: k141_10_15 or k141_79_97

7. 1-deoxy-D-xylulose reductoisomerase (DXPRIi), EC 1.1.1.267
   1-deoxy-D-xylulose 5-phosphate + H+ + Nicotinamide adenine dinucleotide phosphate - reduced → 2-C-methyl-D-erythritol 4-phosphate + Nicotinamide adenine dinucleotide phosphate  (cytosol)
   Genes: k141_38_2

8. 2-C-methyl-D-erythritol 4-phosphate cytidylyltransferase (MEPCT), EC 2.7.7.60
   2-C-methyl-D-erythritol 4-phosphate + CTP + H+ → 4-(cytidine 5'-diphospho)-2-C-methyl-D-erythritol + Diphosphate  (cytosol)
   Genes: k141_69_53 or k141_95_49 or k141_9_35

9. 4-(cytidine 5'-diphospho)-2-C-methyl-D-erythritol kinase (CDPMEK), EC 2.7.1.148
   4-(cytidine 5'-diphospho)-2-C-methyl-D-erythritol + ATP → 2-phospho-4-(cytidine 5'-diphospho)-2-C-methyl-D-erythritol + ADP + H+  (cytosol)
   Genes: k141_75_40

10. 2-C-methyl-D-erythritol 2,4-cyclodiphosphate synthase (MECDPS), EC 4.6.1.12
   2-phospho-4-(cytidine 5'-diphospho)-2-C-methyl-D-erythritol → 2-C-methyl-D-erythritol 2,4-cyclodiphosphate + CMP  (cytosol)
   Genes: k141_69_53

11. 2C-methyl-D-erythritol 2,4 cyclodiphosphate dehydratase (MECDPDH2)
   2-C-methyl-D-erythritol 2,4-cyclodiphosphate + Nicotinamide adenine dinucleotide - reduced → 1-hydroxy-2-methyl-2-(E)-butenyl 4-diphosphate + H2O + Nicotinamide adenine dinucleotide  (cytosol)
   Genes: k141_45_2

12. 1-hydroxy-2-methyl-2-(E)-butenyl 4-diphosphate reductase (dmpp) (DMPPS), EC 1.17.1.2
   1-hydroxy-2-methyl-2-(E)-butenyl 4-diphosphate + H+ + Nicotinamide adenine dinucleotide - reduced → Dimethylallyl diphosphate + H2O + Nicotinamide adenine dinucleotide  (cytosol)
   Genes: k141_138_55 or k141_83_44

13. Dimethylallyltranstransferase (DMATT), EC 2.5.1.1
   Dimethylallyl diphosphate + Isopentenyl diphosphate → Geranyl diphosphate + Diphosphate  (cytosol)
   Genes: k141_83_47 or k141_92_6

14. Geranyltranstransferase (GRTT), EC 2.5.1.10
   Geranyl diphosphate + Isopentenyl diphosphate → Farnesyl diphosphate + Diphosphate  (cytosol)
   Genes: k141_5_26 or k141_83_47 or k141_92_6

15. Octaprenyl pyrophosphate synthase (OCTDPS), EC 2.5.1.90
   Farnesyl diphosphate + 5 Isopentenyl diphosphate → All-trans-Octaprenyl diphosphate + 5 Diphosphate  (cytosol)
   Genes: k141_92_6

16. 1,4-dihydroxy-2-naphthoate octaprenyltransferase (DHNAOT4), EC 2.5.1.74
   1,4-Dihydroxy-2-naphthoate + H+ + All-trans-Octaprenyl diphosphate → 2-Demethylmenaquinol 8 + CO2 + Diphosphate  (cytosol)
   Genes: k141_83_93

17. S-adenosylmethione:2-demthylmenaquinole methyltransferase (menaquinone 8) (AMMQLT8), EC 2.1.1.163
   2-Demethylmenaquinol 8 + S-Adenosyl-L-methionine → S-Adenosyl-L-homocysteine + H+ + Menaquinol 8  (cytosol)
   Genes: k141_30_59

18. Undecaprenyl diphosphate synthase (UDCPDPS), EC 2.5.1.31
   Farnesyl diphosphate + 8 Isopentenyl diphosphate + H+ → 8 Diphosphate + Undecaprenyl diphosphate  (cytosol)
   Genes: k141_5_26 or (k141_5_26 and k141_92_6)

19. 1-hydroxy-2-methyl-2-(E)-butenyl 4-diphosphate reductase (ipdp) (IPDPS), EC 1.17.1.2
   1-hydroxy-2-methyl-2-(E)-butenyl 4-diphosphate + H+ + Nicotinamide adenine dinucleotide - reduced → H2O + Isopentenyl diphosphate + Nicotinamide adenine dinucleotide  (cytosol)
   Genes: k141_138_55

20. Pyridoxine 5'-phosphate synthase (PDX5PS)
   1-deoxy-D-xylulose 5-phosphate + Nicotinamide adenine dinucleotide + O-Phospho-4-hydroxy-L-threonine → CO2 + 2 H2O + H+ + Nicotinamide adenine dinucleotide - reduced + Pyridoxine 5'-phosphate + Phosphate  (cytosol)
   Genes: k141_138_27 or (k141_138_27 and k141_9_30)

21. Pyridoxine 5'-phosphate oxidase (PDX5POi), EC 1.4.3.5
   O2 + Pyridoxine 5'-phosphate → Hydrogen peroxide + Pyridoxal 5'-phosphate  (cytosol)
   Genes: k141_33_66

22. D-alanine transaminase (ALATA_D2)
   D-Alanine + Pyridoxal 5'-phosphate → Pyridoxamine 5'-phosphate + Pyruvate  (cytosol)
   Genes: k141_58_96

23. Hypothetical enyme (HYPOE), EC 3.1.3.74
   H2O + Pyridoxamine 5'-phosphate → Phosphate + Pyridoxamine  (cytosol)

24. Pyridoxamine kinase (PYDAMK), EC 2.7.1.35
   ATP + Pyridoxamine → ADP + H+ + Pyridoxamine 5'-phosphate  (cytosol)
   Genes: k141_1_11

25. Pyridoxamine 5'-phosphate oxidase (PYAM5PO), EC 1.4.3.5
   H2O + O2 + Pyridoxamine 5'-phosphate → Hydrogen peroxide + Ammonium + Pyridoxal 5'-phosphate  (cytosol)
   Genes: k141_33_66

26. Alanine transaminase (ALATA_L2)
   L-Alanine + Pyridoxal 5'-phosphate → Pyridoxamine 5'-phosphate + Pyruvate  (cytosol)
   Genes: k141_58_96

27. Pyridoxal 5-phosphate phosphatase (PYDXPP), EC 3.1.3.74
   H2O + Pyridoxal 5'-phosphate → Phosphate + Pyridoxal  (cytosol)
   Genes: k141_62_19

28. Pyridoxine 5-phosphate phosphatase (PDXPP), EC 3.1.3.74
   H2O + Pyridoxine 5'-phosphate → Phosphate + Pyridoxine  (cytosol)
   Genes: k141_62_19

29. Pyridoxine kinase (PYDXNK), EC 2.7.1.35
   ATP + Pyridoxine → ADP + H+ + Pyridoxine 5'-phosphate  (cytosol)
   Genes: k141_1_11

30. Thiazole phosphate synthesis (THZPSN)
   ATP + L-Cysteine + 1-deoxy-D-xylulose 5-phosphate + L-Tyrosine → 4-Hydroxy-benzyl alcohol + 4-Methyl-5-(2-phosphoethyl)-thiazole + L-Alanine + AMP + CO2 + H2O + H+ + Diphosphate  (cytosol)
   Genes: k141_46_26 or k141_58_4 or k141_58_7 or k141_68_155 or (k141_58_4 and k141_68_155) or (k141_58_7 and k141_68_155) or (k141_58_4 and k141_58_5 and k141_58_7) or (k141_58_4 and k141_58_5 and k141_58_7 and k141_58_9)

31. Thiamine-phosphate diphosphorylase (TMPPP), EC 2.5.1.3
   2-Methyl-4-amino-5-hydroxymethylpyrimidine diphosphate + 4-Methyl-5-(2-phosphoethyl)-thiazole + H+ → Diphosphate + Thiamin monophosphate  (cytosol)
   Genes: k141_17_33 or k141_58_8

32. Thiamine-phosphate kinase (TMPK), EC 2.7.4.16
   ATP + Thiamin monophosphate → ADP + Thiamine diphosphate  (cytosol)
   Genes: k141_133_12

33. 2-oxoglutarate decarboxylase (OXGDC2), EC 4.1.1.71
   2-Oxoglutarate + H+ + Thiamine diphosphate → CO2 + Succinate semialdehyde-thiamin diphosphate anion  (cytosol)
   Genes: k141_62_21

34. 2-succinyl-6-hydroxy-2,4-cyclohexadiene 1-carboxylate synthase (SHCHCS2)
   Isochorismate + Succinate semialdehyde-thiamin diphosphate anion → 2-Succinyl-6-hydroxy-2,4-cyclohexadiene-1-carboxylate + Pyruvate + Thiamine diphosphate  (cytosol)
   Genes: k141_62_21

35. O-succinylbenzoate-CoA synthase (SUCBZS), EC 4.2.1.113
   2-Succinyl-6-hydroxy-2,4-cyclohexadiene-1-carboxylate → H2O + O-Succinylbenzoate  (cytosol)

36. O-succinylbenzoate-CoA ligase (SUCBZL), EC 6.2.1.26
   ATP + Coenzyme A + O-Succinylbenzoate → AMP + Diphosphate + O-Succinylbenzoyl-CoA  (cytosol)
   Genes: k141_51_121

37. 1,4-dihydroxy-2-napthoyl-CoA synthase (DHNCOAS)
   H+ + O-Succinylbenzoyl-CoA → 1,4-dihydroxy-2-napthoyl-CoA + H2O  (cytosol)
   Genes: k141_62_22

38. 1,4-dihydroxy-2-napthoyl-CoA thioesterase (DHNCOAT)
   1,4-dihydroxy-2-napthoyl-CoA + H2O → Coenzyme A + 1,4-Dihydroxy-2-naphthoate + H+  (cytosol)
   Genes: k141_62_19

39. Naphthoate synthase (NPHS), EC 4.1.3.36
   O-Succinylbenzoyl-CoA → Coenzyme A + 1,4-Dihydroxy-2-naphthoate  (cytosol)
   Genes: k141_62_22

40. Thiamin pyrophosphatase (TDP), EC 3.6.1.-, 3.6.1.15
   H2O + Thiamine diphosphate → H+ + Phosphate + Thiamin monophosphate  (cytosol)
   Genes: k141_14_40

41. 8-amino-7-oxononanoate synthase (AOXSr), EC 2.3.1.47
   L-Alanine + H+ + Pimeloyl-CoA ⇌ 8-Amino-7-oxononanoate + CO2 + Coenzyme A  (cytosol)
   Genes: k141_124_28 or k141_130_104 or k141_79_57

42. Adenosylmethionine-8-amino-7-oxononanoate transaminase (AMAOTr), EC 2.6.1.62
   8-Amino-7-oxononanoate + S-Adenosyl-L-methionine ⇌ S-Adenosyl-4-methylthio-2-oxobutanoate + 7,8-Diaminononanoate  (cytosol)
   Genes: k141_79_58

43. Dethiobiotin synthase (DBTS), EC 6.3.3.3
   ATP + CO2 + 7,8-Diaminononanoate → ADP + Dethiobiotin + 3 H+ + Phosphate  (cytosol)
   Genes: k141_79_54

44. Biotin synthase (ala-L producing) (BTS2)
   L-Cysteine + Dethiobiotin ⇌ L-Alanine + Biotin + 2 H+  (cytosol)
   Genes: k141_79_58

45. Biotin synthase (BTS3r), EC 2.8.1.6
   Dethiobiotin + 2 Sulfur ⇌ Biotin + Hydrogen sulfide  (cytosol)
   Genes: k141_46_27 or k141_79_58

46. Biotin synthase (BTS4), EC 2.8.1.6
   S-Adenosyl-L-methionine + Dethiobiotin + Sulfur → Biotin + 5'-Deoxyadenosine + H+ + L-Methionine  (cytosol)
   Genes: k141_79_58

47. 5'-deoxyadenosine nuclosidase (5DOAN)
   5'-Deoxyadenosine + H2O → 5'-deoxyribose + Adenine  (cytosol)

48. DTBTST
   2 S-Adenosyl-L-methionine + Dethiobiotin + Sulfur → Biotin + 2 5'-Deoxyadenosine + 2 L-Methionine  (cytosol)
   Genes: k141_79_58

49. Glutamyl-tRNA synthetase (GLUTRS), EC 6.1.1.17, 6.1.1.24
   ATP + L-Glutamate + TRNA (Glu) → AMP + L-Glutamyl-tRNA(Glu) + Diphosphate  (cytosol)
   Genes: k141_19_4 or k141_51_158

50. Glutamyl-tRNA reductase (GLUTRR), EC 1.2.1.70
   L-Glutamyl-tRNA(Glu) + H+ + Nicotinamide adenine dinucleotide phosphate - reduced → L-Glutamate 1-semialdehyde + Nicotinamide adenine dinucleotide phosphate + TRNA (Glu)  (cytosol)

51. Glutamate-1-semialdehyde aminotransferase (G1SAT), EC 5.4.3.8
   L-Glutamate 1-semialdehyde ⇌ 5-Amino-4-oxopentanoate  (cytosol)

52. Porphobilinogen synthase (PPBNGS), EC 4.2.1.24
   2 5-Amino-4-oxopentanoate → 2 H2O + H+ + Porphobilinogen  (cytosol)

53. O-Phospho-4-hydroxy-L-threonine:2-oxoglutarate aminotransferase (OHPBAT), EC 2.6.1.52
   L-Glutamate + 2-Oxo-3-hydroxy-4-phosphobutanoate ⇌ 2-Oxoglutarate + O-Phospho-4-hydroxy-L-threonine  (cytosol)
   Genes: k141_91_124

54. 2-succinyl-5-enolpyruvyl-6-hydroxy-3-cyclohexene-1-carboxylate synthase (SEPHCHCS), EC 2.2.1.9
   2-Oxoglutarate + H+ + Isochorismate → 2-succinyl-5-enolpyruvyl-6-hydroxy-3-cyclohexene-1-carboxylate + CO2  (cytosol)
   Genes: k141_62_21

55. 2-succinyl-6-hydroxy-2,4-cyclohexadiene 1-carboxylate synthase (SHCHCS3), EC 4.2.99.20
   2-succinyl-5-enolpyruvyl-6-hydroxy-3-cyclohexene-1-carboxylate → 2-Succinyl-6-hydroxy-2,4-cyclohexadiene-1-carboxylate + Pyruvate  (cytosol)
   Genes: k141_62_21

56. 4-Hydroxy-L-threonine synthase (4HTHRS), EC 4.2.3.1
   H2O + O-Phospho-4-hydroxy-L-threonine → 4-Hydroxy-L-threonine + Phosphate  (cytosol)
   Genes: k141_120_2

57. 4-Hydroxy-L-threonine kinase (4HTHRK), EC 2.7.1
   4-Hydroxy-L-threonine + ATP → ADP + H+ + O-Phospho-4-hydroxy-L-threonine  (cytosol)

58. 4-amino-2-methyl-5-phosphomethylpyrimidine synthetase (AMPMS2)
   5-amino-1-(5-phospho-D-ribosyl)imidazole + H2O + Nicotinamide adenine dinucleotide → 4-Amino-2-methyl-5-phosphomethylpyrimidine + 2 Formate + 3 H+ + Nicotinamide adenine dinucleotide - reduced  (cytosol)
   Genes: k141_58_6

59. Phosphomethylpyrimidine kinase (PMPK), EC 2.7.4.7
   4-Amino-2-methyl-5-phosphomethylpyrimidine + ATP → 2-Methyl-4-amino-5-hydroxymethylpyrimidine diphosphate + ADP  (cytosol)
   Genes: k141_17_33 or k141_1_11

60. Aspartate 1-decarboxylase (ASP1DC), EC 4.1.1.11, 4.1.1.15
   L-Aspartate + H+ → Beta-Alanine + CO2  (cytosol)
   Genes: k141_138_90 or k141_45_55

61. Pantothenate synthase (PANTS), EC 6.3.2.1
   Beta-Alanine + ATP + (R)-Pantoate → AMP + H+ + (R)-Pantothenate + Diphosphate  (cytosol)
   Genes: k141_138_91

62. Pantothenate kinase (PNTK), EC 2.7.1.33
   ATP + (R)-Pantothenate → D-4'-Phosphopantothenate + ADP + H+  (cytosol)

63. Phosphopantothenate-cysteine ligase (PPNCL2), EC 6.3.2.5
   D-4'-Phosphopantothenate + CTP + L-Cysteine → N-((R)-4-Phosphopantothenoyl)-L-cysteine + CMP + H+ + Diphosphate  (cytosol)
   Genes: k141_124_19

64. Phosphopantothenoylcysteine decarboxylase (PPCDC), EC 4.1.1.36
   N-((R)-4-Phosphopantothenoyl)-L-cysteine + H+ → CO2 + Pantetheine 4'-phosphate  (cytosol)
   Genes: k141_124_19

65. Pantetheine-phosphate adenylyltransferase (PTPATi), EC 2.7.7.3
   ATP + H+ + Pantetheine 4'-phosphate → Dephospho-CoA + Diphosphate  (cytosol)
   Genes: k141_137_73

66. Dephospho-CoA kinase (DPCOAK), EC 2.7.1.24
   ATP + Dephospho-CoA → ADP + Coenzyme A + H+  (cytosol)
   Genes: k141_102_9

67. L-aspartate oxidase (ASPO3)
   L-Aspartate + Ubiquinone-8 → H+ + Iminoaspartate + Ubiquinol-8  (cytosol)
   Genes: k141_114_25

68. Quinolinate synthase (QULNS), EC 2.5.1.72
   Dihydroxyacetone phosphate + Iminoaspartate → 2 H2O + Phosphate + Quinolinate  (cytosol)
   Genes: k141_114_12

69. Nicotinate-nucleotide diphosphorylase (carboxylating) (NNDPR), EC 2.4.2.19
   2 H+ + 5-Phospho-alpha-D-ribose 1-diphosphate + Quinolinate → CO2 + Nicotinate D-ribonucleotide + Diphosphate  (cytosol)
   Genes: k141_33_50

70. L-aspartate oxidase (ASPO4)
   L-Aspartate + Menaquinone 8 → H+ + Iminoaspartate + Menaquinol 8  (cytosol)
   Genes: k141_114_25

71. L-aspartate oxidase (ASPO5), EC 1.5.99
   L-Aspartate + Fumarate → H+ + Iminoaspartate + Succinate  (cytosol)
   Genes: k141_114_25

72. L-aspartate oxidase (ASPO6), EC 1.4.3.16
   L-Aspartate + O2 → Hydrogen peroxide + H+ + Iminoaspartate  (cytosol)
   Genes: k141_114_25

73. 6-carboxyhexanoate-CoA ligase (CHCOAL), EC 6.2.1.14
   ATP + Coenzyme A + Pimelate → AMP + Pimeloyl-CoA + Diphosphate  (cytosol)

74. 3,4-Dihydroxy-2-butanone-4-phosphate synthase (DB4PS), EC 4.1.99.12
   D-Ribulose 5-phosphate → 3,4-dihydroxy-2-butanone 4-phosphate + Formate  (cytosol)
   Genes: k141_82_10

75. Riboflavin synthase (RBFSa), EC 2.5.1.78, 2.5.1.9
   4-(1-D-Ribitylamino)-5-aminouracil + 3,4-dihydroxy-2-butanone 4-phosphate → 6,7-Dimethyl-8-(1-D-ribityl)lumazine + 2 H2O + Phosphate  (cytosol)
   Genes: k141_19_13 or k141_30_21 or (k141_19_13 and k141_30_21)

76. Riboflavin synthase (RBFSb), EC 2.5.1.9
   2 6,7-Dimethyl-8-(1-D-ribityl)lumazine → 4-(1-D-Ribitylamino)-5-aminouracil + Riboflavin C17H20N4O6  (cytosol)
   Genes: k141_19_13 or k141_30_21 or (k141_19_13 and k141_30_21)

77. Riboflavin kinase (RBFK), EC 2.7.1.26
   ATP + Riboflavin C17H20N4O6 → ADP + FMN C17H19N4O9P + H+  (cytosol)
   Genes: k141_45_28

78. FMN adenylyltransferase (FMNAT), EC 2.7.7.2
   ATP + FMN C17H19N4O9P + H+ → Flavin adenine dinucleotide oxidized + Diphosphate  (cytosol)
   Genes: k141_45_28

79. FMN reductase (FMNRx2), EC 1.5.1.-, 1.5.1.38, 1.5.1.39
   FMN C17H19N4O9P + H+ + Nicotinamide adenine dinucleotide phosphate - reduced → Reduced FMN + Nicotinamide adenine dinucleotide phosphate  (cytosol)
   Genes: k141_57_13 or k141_79_88

80. 2,3-dihydroxybenzoylserine hydrolase (DHBSH)
   2,3-dihydroxybenzoylserine + H2O → 2,3-Dihydroxybenzoate + L-Serine  (cytosol)

81. 2,3-dihydro-2,3-dihydroxybenzoate dehydrogenase (DHBD), EC 1.3.1.28
   2,3-Dihydro-2,3-dihydroxybenzoate + Nicotinamide adenine dinucleotide ⇌ 2,3-Dihydroxybenzoate + H+ + Nicotinamide adenine dinucleotide - reduced  (cytosol)
   Genes: k141_47_24

82. 1-Deoxy-D-xylulose kinase (DXYLK), EC 2.7.1
   ATP + 1-deoxy-D-xylulose → ADP + 1-deoxy-D-xylulose 5-phosphate + H+  (cytosol)
   Genes: k141_106_36 or k141_17_35

83. Erythrose 4-phosphate dehydrogenase (E4PD), EC 1.2.1.72
   D-Erythrose 4-phosphate + H2O + Nicotinamide adenine dinucleotide ⇌ 4-Phospho-D-erythronate + 2 H+ + Nicotinamide adenine dinucleotide - reduced  (cytosol)
   Genes: k141_30_11

84. Erythronate 4-phosphate (4per) dehydrogenase (PERD), EC 1.1.1.290
   4-Phospho-D-erythronate + Nicotinamide adenine dinucleotide ⇌ H+ + Nicotinamide adenine dinucleotide - reduced + 2-Oxo-3-hydroxy-4-phosphobutanoate  (cytosol)
   Genes: k141_33_64 or k141_68_106

85. GDP diphosphokinase (GDPDPK), EC 2.7.6.5
   ATP + GDP → AMP + H+ + Guanosine 3',5'-bis(diphosphate)  (cytosol)
   Genes: k141_55_16 or k141_58_59

86. Guanosine-3',5'-bis(diphosphate) 3'-diphosphatase (PPGPPDP), EC 3.1.7.2
   H2O + Guanosine 3',5'-bis(diphosphate) → GDP + Diphosphate  (cytosol)
   Genes: k141_138_50 or k141_55_16

87. Glutathione oxidoreductase (GTHOr), EC 1.8.1.7
   Oxidized glutathione + H+ + Nicotinamide adenine dinucleotide phosphate - reduced ⇌ 2 Reduced glutathione + Nicotinamide adenine dinucleotide phosphate  (cytosol)
   Genes: k141_33_31 or k141_56_15

88. Glutathione hydralase (periplasmic) (GTHRDHpp), EC 3.4.19.13
   Reduced glutathione + H2O → Cys Gly + L-Glutamate  (periplasm)

89. GTP cyclohydrolase I (GTPCI), EC 3.5.4.16
   GTP + H2O → 2-Amino-4-hydroxy-6-(erythro-1,2,3-trihydroxypropyl)dihydropteridine triphosphate + Formate + H+  (cytosol)
   Genes: k141_9_43

90. Dihydroneopterin triphosphate pyrophosphatase (DNTPPA), EC 3.6.1.67
   2-Amino-4-hydroxy-6-(erythro-1,2,3-trihydroxypropyl)dihydropteridine triphosphate + H2O → Dihydroneopterin monophosphate + H+ + Diphosphate  (cytosol)
   Genes: k141_101_81 or k141_46_14 or k141_51_88 or k141_91_140

91. Dihydroneopterin monophosphate dephosphorylase (DNMPPA), EC 3.6.1.-
   Dihydroneopterin monophosphate + H2O → Dihydroneopterin + Phosphate  (cytosol)
   Genes: k141_101_81 or k141_17_45 or k141_46_14 or k141_91_140

92. Dihydroneopterin aldolase reversible (DHNPA2r), EC 4.1.2.25
   Dihydroneopterin ⇌ 6-hydroxymethyl dihydropterin + Glycolaldehyde  (cytosol)
   Genes: k141_88_3

93. 6-hydroxymethyl-dihydropterin pyrophosphokinase (HPPK2), EC 2.7.6.3
   6-hydroxymethyl dihydropterin + ATP → 6-hydroxymethyl-dihydropterin pyrophosphate + AMP + H+  (cytosol)
   Genes: k141_103_55 or k141_92_53

94. GTP cyclohydrolase II (25drapp) (GTPCII2), EC 3.5.4.25
   GTP + 3 H2O → 2,5-Diamino-6-(ribosylamino)-4-(3H)-pyrimidinone 5'-phosphate + Formate + 2 H+ + Diphosphate  (cytosol)
   Genes: k141_82_10

95. Diaminohydroxyphosphoribosylaminopryrimidine deaminase (25drapp) (DHPPDA2), EC 3.5.4.26
   2,5-Diamino-6-(ribosylamino)-4-(3H)-pyrimidinone 5'-phosphate + H2O + H+ → 5-Amino-6-(5'-phosphoribosylamino)uracil + Ammonium  (cytosol)
   Genes: k141_5_24

96. 5-amino-6-(5-phosphoribosylamino)uracil reductase (APRAUR), EC 1.1.1.193
   5-Amino-6-(5'-phosphoribosylamino)uracil + H+ + Nicotinamide adenine dinucleotide phosphate - reduced → 5-Amino-6-(5'-phosphoribitylamino)uracil + Nicotinamide adenine dinucleotide phosphate  (cytosol)
   Genes: k141_5_24

97. Pyrimidine phosphatase (PMDPHT), EC 3.1.3.-, 3.1.3.104
   5-Amino-6-(5'-phosphoribitylamino)uracil + H2O → 4-(1-D-Ribitylamino)-5-aminouracil + Phosphate  (cytosol)
   Genes: k141_10_50 or (k141_19_13 and k141_30_21)

98. GTP diphosphokinase (GTPDPK), EC 2.7.6.5
   ATP + GTP → AMP + Guanosine 3'-diphosphate 5'-triphosphate + H+  (cytosol)
   Genes: k141_55_16 or k141_58_59

99. Guanosine 3'-diphosphate 5'-triphosphate 3'-diphosphatase (GDPTPDP), EC 3.1.7.2
   Guanosine 3'-diphosphate 5'-triphosphate + H2O → GTP + Diphosphate  (cytosol)
   Genes: k141_138_50 or k141_55_16

100. Hydroxyethylthiazole kinase (HETZK), EC 2.7.1.50
   4-Methyl-5-(2-hydroxyethyl)-thiazole + ATP → 4-Methyl-5-(2-phosphoethyl)-thiazole + ADP + H+  (cytosol)
   Genes: k141_46_26 or k141_58_8

101. Hydroxymethylpyrimidine kinase (ATP) (HMPK1), EC 2.7.1.49
   4-Amino-5-hydroxymethyl-2-methylpyrimidine + ATP → 4-Amino-2-methyl-5-phosphomethylpyrimidine + ADP + H+  (cytosol)
   Genes: k141_17_33

102. Isochorismate synthase (ICHORS), EC 5.4.4.2
   Chorismate ⇌ Isochorismate  (cytosol)
   Genes: k141_17_10 or k141_62_20 or k141_62_21

103. Isochorismatase (ICHORT), EC 3.3.2.1
   H2O + Isochorismate → 2,3-Dihydro-2,3-dihydroxybenzoate + Pyruvate  (cytosol)

104. Lipoate-ATP adenylate transferase (LIPATPT), EC 2.7.7.63, 6.3.1.20
   ATP + Lipoate + H+ → Lipoyl-AMP + Diphosphate  (cytosol)
   Genes: k141_36_13

105. Lipoyl-adenylate protein ligase (LIPAMPL)
   Lipoyl-AMP → AMP + Lipoate (protein bound)  (cytosol)
   Genes: k141_36_13

106. L threonine kinase (LTHRK), EC 2.7.1.177
   ATP + L-Threonine → ADP + H+ + L-Threonine O-3-phosphate  (cytosol)
   Genes: k141_51_135

107. 3-methyl-2-oxobutanoate hydroxymethyltransferase (MOHMT), EC 2.1.2.11
   3-Methyl-2-oxobutanoate + H2O + 5,10-Methylenetetrahydrofolate → 2-Dehydropantoate + 5,6,7,8-Tetrahydrofolate  (cytosol)
   Genes: k141_58_57

108. 2-dehydropantoate 2-reductase (DPR), EC 1.1.1.169
   2-Dehydropantoate + H+ + Nicotinamide adenine dinucleotide phosphate - reduced → Nicotinamide adenine dinucleotide phosphate + (R)-Pantoate  (cytosol)
   Genes: k141_83_32

109. NAD diphosphatase (NADDP), EC 3.6.1.22, 3.6.1.9
   H2O + Nicotinamide adenine dinucleotide → AMP + 2 H+ + NMN  (cytosol)
   Genes: k141_130_80 or k141_137_61 or k141_33_33

110. Nicotinamide-nucleotide adenylyltransferase (NMNAT), EC 2.7.7.1, 2.7.7.18
   ATP + H+ + NMN → Nicotinamide adenine dinucleotide + Diphosphate  (cytosol)
   Genes: k141_83_144

111. Nicotinamide-nucleotide amidase (NMNDA), EC 3.5.1.42
   H2O + NMN → Ammonium + Nicotinate D-ribonucleotide  (cytosol)
   Genes: k141_130_55

112. NAD kinase (NADK), EC 2.7.1.23
   ATP + Nicotinamide adenine dinucleotide → ADP + H+ + Nicotinamide adenine dinucleotide phosphate  (cytosol)
   Genes: k141_9_29

113. NAD synthase (nh3) (NADS1), EC 6.3.1.5, 6.3.5.1
   ATP + Deamino-NAD+ + Ammonium → AMP + H+ + Nicotinamide adenine dinucleotide + Diphosphate  (cytosol)
   Genes: k141_127_59

114. Nicotinic acid mononucleotide pyrophosphorylase (NAMNPP), EC 6.3.4.21
   ATP + H2O + Nicotinate + 5-Phospho-alpha-D-ribose 1-diphosphate → ADP + Nicotinate D-ribonucleotide + Phosphate + Diphosphate  (cytosol)
   Genes: k141_72_21

115. Ribosylnicotinamide kinase (RNMK), EC 2.7.1.22
   ATP + N Ribosylnicotinamide → ADP + H+ + NMN  (cytosol)

116. Tyrosine lyase (TYRL), EC 4.1.99.19
   S-Adenosyl-L-methionine + Nicotinamide adenine dinucleotide phosphate - reduced + L-Tyrosine → P-Cresol + 5'-Deoxyadenosine + Dehydroglycine + H+ + L-Methionine + Nicotinamide adenine dinucleotide phosphate  (cytosol)
   Genes: k141_58_7

117. Uroporphyrinogen-III synthase (UPP3S), EC 4.2.1.75
   Hydroxymethylbilane → H2O + Uroporphyrinogen III  (cytosol)

118. Uroporphyrinogen methyltransferase (UPP3MT), EC 2.1.1.107
   2 S-Adenosyl-L-methionine + Uroporphyrinogen III → 2 S-Adenosyl-L-homocysteine + Dihydrosirohydrochlorin + H+  (cytosol)
   Genes: k141_86_70

119. Sirohydrochlorin dehydrogenase (NAD) (SHCHD2), EC 1.3.1.76
   Dihydrosirohydrochlorin + Nicotinamide adenine dinucleotide → H+ + Nicotinamide adenine dinucleotide - reduced + Sirohydrochlorin  (cytosol)
   Genes: k141_86_70

120. Sirohydrochlorin ferrochelatase (SHCHF), EC 4.99.1.4
   Fe2+ + Sirohydrochlorin → 3 H+ + Siroheme  (cytosol)
   Genes: k141_86_70

121. Uroporphyrinogen decarboxylase (uroporphyrinogen III) (UPPDC1), EC 4.1.1.37
   4 H+ + Uroporphyrinogen III → 4 CO2 + Coproporphyrinogen III  (cytosol)

122. Coproporphyrinogen oxidase (O2 required) (CPPPGO), EC 1.3.3.3
   Coproporphyrinogen III + 2 H+ + O2 → 2 CO2 + 2 H2O + Protoporphyrinogen IX  (cytosol)
   Genes: k141_11_90

123. Protoporphyrinogen oxidase (aerobic) (PPPGO), EC 1.3.3.4
   1.5 O2 + Protoporphyrinogen IX → 3 H2O + Protoporphyrin  (cytosol)
   Genes: k141_5_23

124. Ferrochelatase (FCLT), EC 4.99.1.1
   Fe2+ + Protoporphyrin → 2 H+ + Protoheme  (cytosol)
   Genes: k141_91_55

125. Oxygen Independent coproporphyrinogen-III oxidase (CPPPGO2), EC 1.3.98.3, 1.3.99.22
   2 S-Adenosyl-L-methionine + Coproporphyrinogen III → 2 CO2 + 2 5'-Deoxyadenosine + 2 L-Methionine + Protoporphyrinogen IX  (cytosol)
   Genes: k141_11_90